65058.66 (emmamglass/PATHGENN): Valine, leucine and isoleucine biosynthesis
Organism: Corynebacterium ulcerans
17 reactions and 9 genes.
The model file names no subsystems; reactions are grouped by the subsystem or pathway that their identifiers have in BiGG, VMH, KEGG or MetaCyc, so a group may be only a fragment of its pathway.
Identifiers like cue:CULC0102_1085 are KEGG genes, often of other species, which seem to stand in for this genome's matching genes.

- D-Citramalate <=> H2O + Citraconate in the cytosol. (R)-2-Methylmalate Hydro-Lyase (EC 4.2.1.35), encoded by cue:CULC0102_1085 or cun:Cul210932_1014.
- Citraconate + H2O <=> D-erythro-3-Methylmalate in the cytosol. 2-methylmaleate hydratase, encoded by cue:CULC0102_1085 or cun:Cul210932_1014.
- NAD + D-erythro-3-Methylmalate => NADH + CO2 + 2-Oxobutyrate in the cytosol. (2R,3S)-3-methylmalate:NAD+ oxidoreductase (EC 1.1.1.85), encoded by cun:Cul210932_0989.
- Pyruvate + H+ + 2-Oxobutyrate <=> CO2 + 2-Aceto-2-hydroxybutanoate in the cytosol. Acetolactate Synthase (EC 2.2.1.6), encoded by cul:CULC22_00953 or cul:CULC22_00952.
- 2-Aceto-2-hydroxybutanoate <=> (R)-3-Hydroxy-3-methyl-2-oxopentanoate in the cytosol. (S)-2-Aceto-2-hydroxybutanoate:NADP+ oxidoreductase (isomerizing) (EC 1.1.1.86, 5.4.99.3), encoded by cuc:CULC809_00939.
- 2,3-Dihydroxy-3-methylvalerate + NADP <=> NADPH + H+ + (R)-3-Hydroxy-3-methyl-2-oxopentanoate in the cytosol. (R)-2,3-Dihydroxy-3-methylpentanoate:NADP+ oxidoreductase (EC 1.1.1.86), encoded by cuc:CULC809_00939.
- 3-Isopropylmalate <=> H2O + 2-Isopropylmaleate in the cytosol. Isopropylmalate Isomerase (EC 4.2.1.33), encoded by cue:CULC0102_1085 or cun:Cul210932_1014.
- 2-Isopropylmalate <=> 2-Isopropylmaleate + H2O in the cytosol. Isopropylmalate Isomerase (EC 4.2.1.33), encoded by cue:CULC0102_1085 or cun:Cul210932_1014.
- L-Valine + Pyruvate <=> 3-Methyl-2-oxobutanoate + L-Alanine in the cytosol. Valine--Pyruvate Aminotransferase (EC 2.6.1.66), encoded by cun:Cul210932_2136.
- H2O + Acetyl-CoA + 3-Methyl-2-oxobutanoate => CoA + H+ + 2-Isopropylmalate in the cytosol. 2-Isopropylmalate Synthase (EC 2.3.3.13, 4.1.3.12), encoded by cun:Cul210932_0223.
- NADP + 2,3-Dihydroxy-isovalerate <=> NADPH + H+ + 2-Oxo-3-hydroxyisovalerate in the cytosol. (R)-2,3-Dihydroxy-3-methylbutanoate:NADP+ oxidoreductase (EC 1.1.1.86), encoded by cuc:CULC809_00939.
- (2S)-2-hydroxy-2-methyl-3-oxobutanoate <=> 2-Oxo-3-hydroxyisovalerate in the cytosol. (S)-2-Acetolactate methylmutase (EC 1.1.1.86, 5.4.99.3), encoded by cuc:CULC809_00939.
- 2 Pyruvate + H+ => CO2 + (2S)-2-hydroxy-2-methyl-3-oxobutanoate in the cytosol. (S)-2-acetolactate pyruvate-lyase (carboxylating) (EC 2.2.1.6, 4.1.3.18), encoded by cul:CULC22_00953 or cul:CULC22_00952.
- (2S)-2-hydroxy-2-methyl-3-oxobutanoate + NADPH + H+ <=> (2R)-2,3-dihydroxy-3-methylbutanoate + NADP in the cytosol. (R)-2,3-Dihydroxy-3-methylbutanoate:NADP+ oxidoreductase (isomerizing) (EC 1.1.1.86), encoded by cuc:CULC809_00939.
- (2R)-2,3-dihydroxy-3-methylbutanoate => H2O + 3-Methyl-2-oxobutanoate in the cytosol. (R)-2,3-Dihydroxy-3-methylbutanoate hydro-lyase (EC 4.2.1.9), encoded by cun:Cul210932_0978.
- NAD + 3-Isopropylmalate <=> 2-isopropyl-3-oxosuccinate + NADH + H+ in the cytosol. (2R,3S)-3-isopropylmalate:NAD+ oxidoreductase (EC 1.1.1.85), encoded by cun:Cul210932_0989.
- 2,3-Dihydroxy-3-methylvalerate => 3MOP + H2O in the cytosol. Dihydroxy-Acid Dehydratase (EC 4.2.1.9), encoded by cun:Cul210932_0978.

Genes: cue:CULC0102_1085, cun:Cul210932_1014, cun:Cul210932_2136, cuc:CULC809_00939, cul:CULC22_00953, cul:CULC22_00952, cun:Cul210932_0989, cun:Cul210932_0978, cun:Cul210932_0223